AGORA2 Alistipes shahii WAL 8301: Lipopolysaccharide biosynthesis
Organism: Alistipes shahii WAL 8301
30 reactions and 11 genes.

reaction | equation | compartment | EC | gene rule | PMID
KDOPSr: 3-deoxy-D-manno-octulosonic-acid 8-phosphate synthease, reversible | D-Arabinose 5-phosphate + Water + Phosphoenolpyruvate ⇌ 3-Deoxy-D-manno-octulosonate 8-phosphate + hydrogenphosphate | cytosol | 2.5.1.55 | g.3099.peg.144 | -
KDOPP: 3-deoxy-manno-octulosonate-8-phosphatase | Water + 3-Deoxy-D-manno-octulosonate 8-phosphate → 3-Deoxy-D-manno-2-octulosonate + hydrogenphosphate | cytosol | 3.1.3.45 | g.3099.peg.2661 | -
KDOCT2: 3-deoxy-manno-octulosonate cytidylyltransferase | CTP + 3-Deoxy-D-manno-2-octulosonate → CMP-3-deoxy-D-manno-octulosonate + Diphosphate | cytosol | 2.7.7.38 | g.3099.peg.969 or g.3099.peg.656 | -
CDOSKT: 3-deoxy-D-manno-octulosonic acid transferase | CMP-3-deoxy-D-manno-octulosonate + KDO-lipid IV(A) ⇌ CMP + proton + KDO(2)-lipid IV(A) | cytosol | 2.4.99.13 | g.3099.peg.2286 | -
EDTXS1: Endotoxin Synthesis (lauroyl transferase) | Dodecanoyl-ACP (n-C12:0ACP) + KDO(2)-lipid IV(A) → acyl carrier protein + KDO(2)-lipid IV(A) with laurate | cytosol | 2.3.1.- | g.3099.peg.2940 | -
EDTXS2: Endotoxin Synthesis (myristoyl transferase) | KDO(2)-lipid IV(A) with laurate + Myristoyl-ACP (n-C14:0ACP) → acyl carrier protein + KDO(2)-lipid (A) | cytosol | 2.3.1.- | - | -
HEPT1: heptosyltransferase I (LPS core synthesis) | ADP-L-glycero-D-manno-heptose + KDO(2)-lipid (A) → ADP + proton + heptosyl-kdo2-lipidA | cytosol | 2.4.1.- | - | -
HEPT2: heptosyltransferase II (LPS core synthesis) | ADP-L-glycero-D-manno-heptose + heptosyl-kdo2-lipidA → ADP + proton + heptosyl-heptosyl-kdo2-lipidA | cytosol | 2.4.1.- | - | -
HEPK1: LPS heptose kinase I (LPS core synthesis) | ATP + heptosyl-heptosyl-kdo2-lipidA → ADP + proton + phospho-heptosyl-heptosyl-kdo2-lipidA | cytosol | 2.7.1.166 | - | -
HEPT3: heptosyltransferase III (LPS core synthesis) | ADP-L-glycero-D-manno-heptose + phospho-heptosyl-heptosyl-kdo2-lipidA → ADP + proton + heptosyl-phospho-heptosyl-heptosyl-kdo2-lipidA | cytosol | 2.4.1.- | - | -
HEPK2: LPS heptose kinase II (LPS core synthesis) | ATP + heptosyl-phospho-heptosyl-heptosyl-kdo2-lipidA → ADP + proton + phospho-heptosyl-phospho-heptosyl-heptosyl-kdo2-lipidA | cytosol | 2.7.1.167 | - | -
MOAT3C: 3-deoxy-D-manno-octulosonic acid transferase III (LPS core biosynthesis) | CMP-3-deoxy-D-manno-octulosonate + phospho-heptosyl-phospho-heptosyl-heptosyl-kdo2-lipidA → CMP + proton + kdo-phospho-heptosyl-phospho-heptosyl-heptosyl-kdo2-lipidA | cytosol | 2.4.99.12 | - | -
RHAT1: rhamnosyltransferase I (LPS core biosynthesis) | dTDP-L-rhamnose + kdo-phospho-heptosyl-phospho-heptosyl-heptosyl-kdo2-lipidA → dTDP + proton + inner core oligosaccharide lipid A (E coli) | cytosol | 2.4.1.- | - | -
GLCTR1: glucosyltransferase I (LPS core synthesis) | inner core oligosaccharide lipid A (E coli) + UDPglucose → glucosyl-inner core oligosaccharide lipid A + proton + UDP | cytosol | 2.4.1.- | - | -
GALT1: galactosyltransferase I (LPS core synthesis) | glucosyl-inner core oligosaccharide lipid A + UDPglucose → galactosyl-glucosyl-inner core oligosaccharide lipid A + proton + UDP | cytosol | 2.4.1.- | - | -
GLCTR2: glucosyltransferase II (LPS core synthesis) | galactosyl-glucosyl-inner core oligosaccharide lipid A + UDPglucose → glucosyl-galactosyl-glucosyl-inner core oligosaccharide lipid A + proton + UDP | cytosol | 2.4.1.- | - | -
GLCTR3: glucosyltransferase III (LPS core synthesis) | glucosyl-galactosyl-glucosyl-inner core oligosaccharide lipid A + UDPglucose → glucosyl-glucosyl-galactosyl-glucosyl-inner core oligosaccharide lipid A + proton + UDP | cytosol | 2.4.1.- | - | -
HEPT4: heptosyltransferase IV (LPS core synthesis) | ADP-L-glycero-D-manno-heptose + glucosyl-glucosyl-galactosyl-glucosyl-inner core oligosaccharide lipid A → ADP + core oligosaccharide lipid A + proton | cytosol | 2.4.1.56 | - | -
MOAT: 3-deoxy-D-manno-octulosonic acid transferase | CMP-3-deoxy-D-manno-octulosonate + 2,3,23-Tetrakis(beta-hydroxymyristoyl)-D-glucosaminyl-1,6-beta-D-glucosamine 1,4-bisphosphate → CMP + proton + KDO-lipid IV(A) | cytosol | 2.4.99.12 | g.3099.peg.2286 | -
S7PIr: sedoheptulose 7-phosphate isomerase (reversible) | Sedoheptulose 7-phosphate ⇌ D-Glycero-D-manno-heptose 7-phosphate | cytosol | 5.3.1.- | - | -
GMHEPK: D-glycero-D-manno-heptose 7-phosphate kinase | ATP + D-Glycero-D-manno-heptose 7-phosphate → ADP + D-Glycero-D-manno-heptose 1,7-bisphosphate + proton | cytosol | 2.7.1.167, 2.7.7.70 | - | -
GMHEPPA: D-glycero-D-manno-heptose 1,7-bisphosphate phosphatase | D-Glycero-D-manno-heptose 1,7-bisphosphate + Water → D-Glycero-D-manno-heptose 1-phosphate + hydrogenphosphate | cytosol | 3.1.3.82, 3.1.3.83 | - | -
GMHEPAT: D-glycero-D-manno-hepose 1-phosphate adenyltransferase | ATP + D-Glycero-D-manno-heptose 1-phosphate + proton → ADP-D-glycero-D-manno-heptose + Diphosphate | cytosol | 2.7.1.167, 2.7.7.70 | - | -
AGMHE: ADP-D-glycero-D-manno-heptose epimerase | ADP-D-glycero-D-manno-heptose → ADP-L-glycero-D-manno-heptose | cytosol | 5.1.3.20 | - | -
TDPDRRr: dTDP-4-dehydrorhamnose reductase, reversible | dTDP-4-dehydro-6-deoxy-L-mannose(2-) + proton + Nicotinamide adenine dinucleotide phosphate - reduced ⇌ dTDP-L-rhamnose + Nicotinamide adenine dinucleotide phosphate | cytosol | 1.1.1.133 | (g.3099.peg.2929 or g.3099.peg.1743) or (g.3099.peg.1743 or g.3099.peg.2929) | -
UHGADA: UDP-3-O-acetylglucosamine deacetylase | Water + UDP-3-O-(3-hydroxytetradecanoyl)-N-acetylglucosamine → Acetate + UDP-3-O-(3-hydroxytetradecanoyl)-D-glucosamine | cytosol | 3.5.1.108 | - | -
U23GAAT: UDP-3-O-(3-hydroxymyristoyl)glucosamine acyltransferase | (R)-3-Hydroxytetradecanoyl-[acyl-carrier protein] + UDP-3-O-(3-hydroxytetradecanoyl)-D-glucosamine → acyl carrier protein + proton + UDP-2,3-bis(3-hydroxytetradecanoyl)glucosamine | cytosol | 2.3.1.191 | g.3099.peg.194 | -
LPADSS: Lipid A disaccaride synthase | 2,3-Bis(3-hydroxytetradecanoyl)-beta-D-glucosaminyl 1-phosphate + UDP-2,3-bis(3-hydroxytetradecanoyl)glucosamine → proton + Lipid A Disaccharide + UDP | cytosol | 2.4.1.182 | g.3099.peg.688 | -
TDSK: Tetraacyldisaccharide 4kinase | ATP + Lipid A Disaccharide → ADP + proton + 2,3,23-Tetrakis(beta-hydroxymyristoyl)-D-glucosaminyl-1,6-beta-D-glucosamine 1,4-bisphosphate | cytosol | 2.7.1.130 | g.3099.peg.2229 | -
USHD: UDP-sugar hydrolase | Water + UDP-2,3-bis(3-hydroxytetradecanoyl)glucosamine → 2 proton + 2,3-Bis(3-hydroxytetradecanoyl)-beta-D-glucosaminyl 1-phosphate + UMP | cytosol | 3.6.1.45 | - | -

Genes: g.3099.peg.2286, g.3099.peg.2940, g.3099.peg.969, g.3099.peg.656, g.3099.peg.2661, g.3099.peg.144, g.3099.peg.688, g.3099.peg.2929, g.3099.peg.1743, g.3099.peg.2229, g.3099.peg.194